One subsystem of iJB785 (SophiaSantos/DesignOptimizationMicrobialCommunities), a genome-scale metabolic model of Synechococcus elongatus PCC 7942 = FACHB-805: 4 reactions and 5 genes.
The model file names no subsystems; reactions are grouped by the subsystem or pathway that their identifiers have in BiGG, VMH, KEGG or MetaCyc, so a group may be only a fragment of its pathway.

1. Precorrin-8X methylmutase, EC 5.4.99.61
   H+ + Precorrin 8X <-> Hydrogenobyrinate  (cytosol)
   Genes: Synpcc7942_1852

2. Hydrogenobyrinic acid a,c-diamide synthase
   Hydrogenobyrinate + 2 ATP + 2 H2O + 2 L-Glutamine -> Hydrogenobyrinate a,c diamide + 2 H+ + 2 L-Glutamate + 2 Orthophosphate + 2 ADP  (cytosol)
   Genes: Synpcc7942_1855

3. Precorrin-3B synthase
   H+ + NADH + Oxygen + Precorrin 3A -> NAD+ + H2O + Precorrin 3B  (cytosol)
   Genes: Synpcc7942_1851

4. Siroheme synthsis
   2 S-Adenosyl-L-methionine + NAD+ + Uroporphyrinogen III + Fe2+ -> 5 H+ + siroheme + NADH + 2 S-Adenosyl-L-homocysteine  (cytosol)
   Genes: Synpcc7942_2610 and Synpcc7942_2611

Subsystem: Cofactor biosynthesis: Vitamin B12